One subsystem of Th2_Cell_SpecificModel (HelikarLab/COMO), a genome-scale metabolic model of Homo sapiens: 12 reactions and 23 genes.

1. Glutathione Peroxidase, Extracellular, EC 1.11.1.9
   2 Reduced Glutathione + Hydrogen Peroxide => Glutathione Disulfide (Oxidized Glutathione) + 2 H2O  (extracellular)
   Genes: GPX3 or GPX6 or GPX7 or GPX2 or GPX1

2. Gamma-Glutamyltranspeptidase, EC 3.4.11.4
   Reduced Glutathione + H2O <=> L-Cysteinylglycine + L-Glutamate  (extracellular)
   Genes: ((GGT5) or GGT1 or GGTLC1 or GGT2P or LOC102724197 or GGT7 or (GGT6)) or (((GGT5) or GGT1 or GGTLC1 or GGT2P or LOC102724197 or GGT7 or (GGT6)) and (GGTLC2))

3. Gamma-Glutamylcyclotransferase, EC 2.3.2.4
   5-L-Glutamyl-L-Alanine [extracellular] => 5-Oxoprolinate [cytoplasm] + L-Alanine [cytoplasm]
   Genes: GGCT

4. G-Glutamyltransferase, Extracellular, EC 2.3.2.2
   L-Alanine [cytoplasm] + Reduced Glutathione [cytoplasm] => L-Cysteinylglycine [extracellular] + 5-L-Glutamyl-L-Alanine [extracellular]
   Genes: GGT3P or GGT1
   Evidence: PMID 15469854
   Note: NCD SAB e see Disussion section of PMID 15469854

5. Gamma-Glutamylcysteine Synthetase, EC 6.3.2.2
   ATP + L-Cysteine + L-Glutamate => ADP + Gamma-L-Glutamyl-L-Cysteine + H+ + Orthophosphate  (cytoplasm)
   Genes: (GCLC) and (GCLM)

6. Glutathione Synthetase, EC 6.3.2.3
   ATP + Gamma-L-Glutamyl-L-Cysteine + Glycine => ADP + Reduced Glutathione + H+ + Orthophosphate  (cytoplasm)
   Genes: GSS

7. Glutathione Peroxidase, EC 1.11.1.9
   2 Reduced Glutathione + Hydrogen Peroxide => Glutathione Disulfide (Oxidized Glutathione) + 2 H2O  (cytoplasm)
   Genes: PRDX2 or PRDX1 or GPX2 or GPX1 or GPX4

8. Glutathione:NAD+ Oxidoreductase, EC 1.8.1.7
   2 Reduced Glutathione + NAD+ <=> Glutathione Disulfide (Oxidized Glutathione) + H+ + NADH  (cytoplasm)
   Genes: GSR
   Note: IT - fixed proton

9. Glutathione Transport into Mitochondria
   ATP [cytoplasm] + Reduced Glutathione [cytoplasm] + H2O [cytoplasm] => ADP [cytoplasm] + Reduced Glutathione [mitochondrion] + H+ [cytoplasm] + Orthophosphate [cytoplasm]
   Note: TV (8-15-2003) Meister, A, Mitochondrial changes associated with glutathione deficiency, Biochimica et Biophysica Acta 1271 (1995) 35-42. The article reports that this is an active transport but doesn't not specify if it uses atp.

10. Glutathione Peroxidase, Mitochondria, EC 1.11.1.9
   2 Reduced Glutathione + Hydrogen Peroxide => Glutathione Disulfide (Oxidized Glutathione) + 2 H2O  (mitochondrion)
   Genes: PRDX3 or GPX4 or GPX1
   Note: TV (8-15-2003)

11. Glutathione:NAD+ Oxidoreductase, EC 1.8.1.7
   2 Reduced Glutathione + NAD+ <=> Glutathione Disulfide (Oxidized Glutathione) + H+ + NADH  (mitochondrion)
   Genes: GSR

12. (5-L-Glutamyl)-L-Amino-Acid 5-Glutamyltransferase (Cyclizing), EC 2.3.2.4
   Gamma-L-Glutamyl-L-Cysteine => 5-Oxoprolinate + L-Cysteine  (cytoplasm)
   Genes: GGCT

Subsystem: Glutathione metabolism